Lactobacillus agilis strain UMNLA4 (Tjmoutinho/Lactobacillus): Cysteine and methionine metabolism
Organism: Ligilactobacillus agilis
11 reactions and 10 genes.
The model file names no subsystems; reactions are grouped by the subsystem or pathway that their identifiers have in BiGG, VMH, KEGG or MetaCyc, so a group may be only a fragment of its pathway.

- H2O + 5-Methylthioadenosine ⇌ Adenine + 5-Methylthio-D-ribose in the cytosol. Methylthioadenosine methylthioribohydrolase (EC 3.2.2.16, 3.2.2.9), encoded by 1601_._18_._peg_._1201 and 1601_._18_._peg_._1201.
- H2O + S-Adenosyl-homocysteine ⇌ Adenine + S-Ribosylhomocysteine in the cytosol. S-Adenosyl-L-homocysteine homocysteinylribohydrolase (EC 3.2.2.9), encoded by 1601_._18_._peg_._1201 and 1601_._18_._peg_._1201.
- H2S + O-Acetyl-L-serine → Acetate + L-Cysteine in the cytosol. O3-acetyl-L-serine:hydrogen-sulfide 2-amino-2-carboxyethyltransferase (EC 2.5.1.47, 2.5.1.65), encoded by 1601_._18_._peg_._640.
- Acetyl-CoA + L-Homoserine → CoA + O-Acetyl-L-homoserine in the cytosol. Acetyl-CoA:L-homoserine O-acetyltransferase (EC 2.3.1.31), encoded by 1601_._18_._peg_._954.
- H2S2O3 + O-Acetyl-L-homoserine + trdrd → Acetate + H+ + Sulfite + Homocysteine + trdox in the cytosol. O-acetyl-L-homoserine acetate-lyase (L-homocysteine forming), encoded by 1601_._18_._peg_._688.
- S-Adenosyl-L-methionine + Homocysteine → S-Adenosyl-homocysteine + L-Methionine + H+ in the cytosol. S-Adenosyl-L-methionine:L-homocysteine S-methyltransferase (EC 2.1.1.10), encoded by 1601_._18_._peg_._1992.
- H2O + ATP + L-Methionine → Phosphate + PPi + S-Adenosyl-L-methionine + H+ in the cytosol. ATP:L-methionine S-adenosyltransferase (EC 2.5.1.6), encoded by 1601_._18_._peg_._2166.
- H2S + O-Acetyl-L-homoserine → Acetate + Homocysteine in the cytosol. O-acetyl-L-homoserine:hydrogen sulfide S-(3-amino-3-carboxypropyl)transferase (EC 2.5.1.49, 4.2.99.10), encoded by 1601_._18_._peg_._688.
- NAD + 3-Mercaptolactate ⇌ NADH + H+ + Mercaptopyruvate in the cytosol. 3-Mercaptolactate:NAD+ oxidoreductase (EC 1.1.1.27), encoded by 1601_._18_._peg_._1333 or 1601_._18_._peg_._1481.
- Succinyl-CoA + L-Homoserine → CoA + O-Succinyl-L-homoserine in the cytosol. Succinyl-CoA:L-homoserine O-succinyltransferase (EC 2.3.1.46), encoded by 1601_._18_._peg_._641 or 1601_._18_._peg_._689.
- H2S + O-Succinyl-L-homoserine → Succinate + Homocysteine in the cytosol. O4-succinyl-L-homoserine:hydrogen sulfide S-(3-amino-3-carboxypropyl)transferase (EC 2.5.1.-, 2.5.1.48), encoded by 1601_._18_._peg_._688.

Genes: 1601_._18_._peg_._1201, 1601_._18_._peg_._1992, 1601_._18_._peg_._640, 1601_._18_._peg_._688, 1601_._18_._peg_._2166, 1601_._18_._peg_._954, 1601_._18_._peg_._1333, 1601_._18_._peg_._1481, 1601_._18_._peg_._641, 1601_._18_._peg_._689